Tyrosine Biosynthesis (PW327433)

Organism: Bacteroides sp. 4_3_47FAA
Category: Metabolic
Propagated by homology from PW000806

Description
Tyrosine is one of the amino acid used in protein synthesis. The tyrosine biosynthesis pathways is connected with the chorismate biosynthesis pathway. Chorismate biosynthesis produce the chorismate, which can further be converted to prephenate by T-protein. Combined with cofactor, NAD, prephenate has been further converted to 4-Hydroxyphenylpyruvic acid by T-protein with generated NADH and carbon dioxide. Tyrosine aminotransferase catalyzes 4-Hydroxyphenylpyruvic acid to tyrosine, and also converts glutamic acid to oxoglutaric acid. Tyrosine will be further catalyzed into various molecules such as 2-iminoacetate, p-Cresol, 5'Deoxyadenosine and L-Methionine; or it will be exported from cell via the lysine exporter.